One subsystem of AGORA2 Escherichia coli KTE133, a genome-scale metabolic model of Escherichia coli KTE133, version 2.01: 21 reactions and 25 genes.

reaction | equation | compartment | EC | gene rule | PMID
Lysine biosynthesis AAA pathway 2/AcetylCoA to Lysine | N2-Acetyl-L-aminoadipyl-delta-phosphate + Nicotinamide adenine dinucleotide phosphate - reduced => N2-Acetyl-L-aminoadipate semialdehyde + Nicotinamide adenine dinucleotide phosphate + hydrogenphosphate | cytosol | - | WP_000799949.1 or WP_001289178.1 or WIW_RS05660 | -
N2-(D-1-carboxylethyl)-L-lysine:NADP+ oxidoreductase (L-lysine-forming) | Water + Lysopine + Nicotinamide adenine dinucleotide phosphate <=> proton + L-lysine + Nicotinamide adenine dinucleotide phosphate - reduced + Pyruvate | cytosol | - | WIW_RS20680 or WP_001298540.1 | -
Lysine 2,3-aminomutase (EC 5.4.3.2) | L-lysine <=> (3S)-3,6-Diaminohexanoate | cytosol | 5.4.3.2 | WIW_RS01905 | -
lysine decarboxylase | proton + L-lysine => 1,5-Diaminopentane + Carbon dioxide | cytosol | 4.1.1.18 | (WP_000978629.1 or WP_001295380.1) or WIW_RS02025 or WIW_RS21860 | -
Cadaverine aminotranferase | 1,5-Diaminopentane + 2-Oxoglutarate => L-glutamate + Water + proton + Piperideine | cytosol | - | - | -
5-aminopentanoate:2-oxoglutarate aminotransferase | 5-Aminopentanoate + 2-Oxoglutarate <=> L-glutamate + 5-Oxopentanoate | cytosol | 2.6.1.48 | - | -
succinyldiaminopimelate transaminase | 2-Oxoglutarate + N-Succinyl-LL-2,6-diaminoheptanedioate <=> L-glutamate + N-Succinyl-2-L-amino-6-oxoheptanedioate | cytosol | 2.6.1.17 | 1169386.3.3521_8.peg | -
glutarate-semialdehyde:NAD+ oxidoreductase | Water + Nicotinamide adenine dinucleotide + 5-Oxopentanoate <=> Glutarate + 2 proton + Nicotinamide adenine dinucleotide - reduced | cytosol | 1.2.1.20 | - | -
glutaryl-CoA synthetase | ATP + Coenzyme A + Glutarate => ADP + glutaryl-CoA(5-) + hydrogenphosphate | cytosol | 6.2.1.6 | - | -
Piperideine dehydrogenase | 2 Water + Nicotinamide adenine dinucleotide + Piperideine => 5-Aminopentanoate + proton + Nicotinamide adenine dinucleotide - reduced | cytosol | 1.5.1 | - | -
Lysine racemase | L-lysine <=> D-lysine | cytosol | - | WIW_RS10995 or WIW_RS03530 | -
D-2,6-Diaminohexanoic acid 5,6-aminomutase | D-lysine <=> 2,5-Diaminohexanoate | cytosol | - | WP_000045295.1 | -
4-hydroxy-tetrahydrodipicolinate synthase | L-Aspartate 4-semialdehyde + Pyruvate <=> 4-hydroxy-tetrahydrodipicolinate + Water + proton | cytosol | - | 1169386.3.2616.peg or 1169386.3.733.peg | -
4-hydroxy-tetrahydrodipicolinate reductase | 4-hydroxy-tetrahydrodipicolinate + proton + Nicotinamide adenine dinucleotide - reduced <=> Water + Nicotinamide adenine dinucleotide + 2,3,4,5-Tetrahydrodipicolinate | cytosol | - | 1169386.3.66.peg | -
tetrahydrodipicolinate succinylase | Water + Succinyl-CoA + 2,3,4,5-Tetrahydrodipicolinate => Coenzyme A + N-Succinyl-2-L-amino-6-oxoheptanedioate | cytosol | 2.3.1.117 | 1169386.3.210.peg | -
N-acetyl-L,L-diaminopimelate deacetylase | Water + N6-Acetyl-LL-2,6-diaminoheptanedioate <=> LL-2,6-Diaminoheptanedioate + Acetate | cytosol | 3.5.1.47 | 1169386.3.3990_17.peg | -
diaminopimelate epimerase | LL-2,6-Diaminoheptanedioate <=> meso-2,6-Diaminoheptanedioate | cytosol | 5.1.1.7 | WIW_RS03805 or WP_001160648.1 | -
diaminopimelate decarboxylase | meso-2,6-Diaminoheptanedioate + proton => Carbon dioxide + L-lysine | cytosol | 4.1.1.20 | 1169386.3.2318_21.peg or 1169386.3.4005_22.peg | -
HMR 6975 | S-Adenosyl-L-methionine + Peptidyl-L-lysine => Protein N6-Methyl-L-Lysine + S-Adenosyl-L-homocysteine | cytosol | 2.1.1.43 | WIW_RS11520 | -
S-Adenosyl-L-Methionine:Cytochrome-C-L-Lysine N6-Methyltransferase | Protein N6-Methyl-L-Lysine + S-Adenosyl-L-methionine => Protein N6,N6-dimethyl-L-lysine + S-Adenosyl-L-homocysteine | cytosol | 2.1.1.43 | WIW_RS11520 | -
succinyl-diaminopimelate desuccinylase | Water + N-Succinyl-LL-2,6-diaminoheptanedioate => LL-2,6-Diaminoheptanedioate + Succinate | cytosol | 3.5.1.18 | 1169386.3.2609.peg | -

Genes: 1169386.3.66.peg, 1169386.3.2616.peg, 1169386.3.733.peg, WP_000799949.1, WP_001289178.1, WIW_RS05660, WIW_RS20680, WP_001298540.1, WP_000045295.1, 1169386.3.3990_17.peg, 1169386.3.2318_21.peg, 1169386.3.4005_22.peg, WIW_RS03805, WP_001160648.1, WIW_RS11520, WIW_RS01905, WP_000978629.1, WP_001295380.1, WIW_RS02025, WIW_RS21860, WIW_RS10995, WIW_RS03530, 1169386.3.2609.peg, 1169386.3.3521_8.peg, 1169386.3.210.peg

Subsystem: Lysine metabolism